1496.5985.PATRIC.KEGGprot.bhi (csbl/cdifficile_diet_interactions): Arginine and proline metabolism
Organism: an organism or community that the file does not name
24 reactions and 46 genes.
The model file names no subsystems; reactions are grouped by the subsystem or pathway that their identifiers have in BiGG, VMH, KEGG or MetaCyc, so a group may be only a fragment of its pathway.
Identifiers like cdf:CD630_32410 are KEGG genes, often of other species, which seem to stand in for this genome's matching genes.

- 5-Aminopentanoate + (R)-Lipoic acid ⇌ D-Proline + Dihydrolipoate in the cytosol. 5-Aminopentanoate:lipoate oxidoreductase (cyclizing) (EC 1.21.4.1), encoded by cdf:CD630_32410 or ccha:ELD05_12230 or deu:DBW_0111 or cdf:CD630_32440 or toc:Toce_1683 or cdf:CD630_04420 or toc:Toce_1679 or btp:D805_1400 or aft:BBF96_15365.
- (2S,4R)-2-amino-4-hydroxypentanedioate + 2-Oxoglutarate ⇌ (2R)-2-hydroxy-4-oxopentanedioate + L-Glutamate in the cytosol. L-erythro-4-Hydroxyglutamate:2-oxoglutarate aminotransferase (EC 2.6.1.1, 2.6.1.23), encoded by cdf:CD630_13390 or cdf:CD630_01070 or pdc:CDIF630_03092.
- N-Acetylornithine + L-Glutamate ⇌ Ornithine + N-Acetyl-L-glutamate in the cytosol. 2-N-acetyl-L-ornithine:L-glutamate N-acetyltransferase (EC 2.3.1.35), encoded by cdf:CD630_20330.
- Ornithine + Carbamoylphosphate → Citrulline + Phosphate + H+ in the cytosol. Carbamoyl-phosphate:L-ornithine carbamoyltransferase (EC 2.1.3.3), encoded by csci:HDCHBGLK_00892 or cdf:CD630_20300.
- N-Acetyl-L-citrulline + H2O ⇌ Acetate + Citrulline in the cytosol. N-acetyl-L-citrulline amidohydrolase (EC 3.5.1.16), encoded by cdf:CD630_03030 or nth:Nther_1854.
- H2O + N-Acetylornithine ⇌ Acetate + Ornithine in the cytosol. 2-N-acetyl-L-ornithine amidohydrolase (EC 3.5.1.14, 3.5.1.16), encoded by cdf:CD630_03030 or nth:Nther_1854.
- Ornithine → L-Proline + NH3 in the cytosol. L-Ornithine Ammonia-Lyase (Cyclizing; L-Proline-Forming) (EC 4.3.1.12), encoded by cdf:CD630_05440.
- L-Proline + NADP ⇌ 1-Pyrroline-5-carboxylate + NADPH + 2 H+ in the cytosol. 1-pyrroline-5-carboxylate reductase (EC 1.5.1.2), encoded by fpla:A4U99_07255 or tphg:FUT81_06700 or cdf:CD630_14950 or cdf:CD630_32810.
- NAD + L-Proline ⇌ NADH + 2 H+ + 1-Pyrroline-5-carboxylate in the cytosol. 1-pyrroline-5-carboxylate reductase (EC 1.5.1.2), encoded by fpla:A4U99_07255 or tphg:FUT81_06700 or cdf:CD630_14950 or cdf:CD630_32810.
- L-Proline → D-Proline in the cytosol. Proline Racemase (EC 5.1.1.4), encoded by cdf:CD630_32370 or apra:G3A50_21160.
- Ornithine + H+ → CO2 + Putrescine in the cytosol. Ornithine Decarboxylase (EC 4.1.1.17), encoded by nsh:GXM_10276.
- Acetyl-CoA + Putrescine → N-Acetylputrescine + CoA + H+ in the cytosol. Acetyl-Coa:Putrescine N-Acetyltransferase (EC 2.3.1.57), encoded by erd:G7062_03840 or cdf:CD630_12120 or cad:Curi_c28520 or bmyc:DJ92_5606 or fno:Fnod_1206.
- Acetyl-CoA + L-Glutamate → CoA + H+ + N-Acetyl-L-glutamate in the cytosol. Amino-Acid N-Acetyltransferase (EC 2.3.1.1), encoded by cdf:CD630_20330 or dsy:DSY1415 or mfz:AOB57_009545 or psyt:DSAG12_03930.
- Allophanate + H2O + 3 H+ → 2 CO2 + 2 NH3 in the cytosol. Urea-1-carboxylate amidohydrolase (EC 3.5.1.54), encoded by ndp:E2C04_14660 or rle:pRL100433.
- L-Arginine + ATP ⇌ Phosphoarginine + ADP + H+ in the cytosol. Atp:L-Arginine Nomega-Phosphotransferase (EC 2.7.3.3), encoded by nsa:Nitsa_0767.
- 4-Guanidinobutanamide + H2O → 4-Guanidinobutanoate + NH3 in the cytosol. 4-Guanidinobutanamide amidohydrolase (EC 3.5.1.4), encoded by fbt:D770_25305 or lagg:B0E33_10030.
- Agmatine + H2O → N-Carbamoylputrescine + NH3 in the cytosol. AGMATINE-DEIMINASE-RXN (EC 3.5.3.12), encoded by hhy:Halhy_4423.
- Creatinine + H2O + H+ ⇌ N-Methylhydantoin + NH3 in the cytosol. Creatinine iminohydrolase (EC 3.5.4.1, 3.5.4.21), encoded by loki:Lokiarch_40350.
- 2 H2O + ATP + N-Methylhydantoin → N-Carbamoylsarcosine + ADP + Phosphate + 2 H+ in the cytosol. N-Methylimidazolidine-2,4-dione amidohydrolase (ATP-hydrolysing) (EC 3.5.2.14), encoded by erf:FIU90_14340.
- N4-Acetylaminobutanal + H2O + NAD ⇌ 4-Acetamidobutanoate + NADH + 2 H+ in the cytosol. N4-Acetylaminobutanal:NAD+ oxidoreductase (EC 1.2.1.3), encoded by cdf:CD630_22060.
- 4-Aminobutanal + H2O + NADP ⇌ GABA + NADPH + 2 H+ in the cytosol. 4-Aminobutyraldehyde:NAD+ oxidoreductase (EC 1.2.1.3), encoded by cdf:CD630_22060.
- gamma-L-Glutamylputrescine + H2O + O2 → gamma-glutamyl-gamma-butyraldehyde + NH3 + H2O2 in the cytosol. rxn05124 (EC 1.4.3.-, 1.4.3.M3), encoded by bcoh:BC6307_06830 or btt:HD73_0482.
- H2O + Agmatine → Urea + Putrescine in the cytosol. Agmatinase (EC 3.5.3.11), encoded by cdc:CD196_0841.
- Creatinine + H2O ⇌ Creatine in the cytosol. Creatinine amidohydrolase (EC 3.5.2.10), encoded by crs:FQB35_12790.

Genes: fpla:A4U99_07255, tphg:FUT81_06700, cdf:CD630_14950, cdf:CD630_32810, cdf:CD630_32410, ccha:ELD05_12230, deu:DBW_0111, cdf:CD630_32440, toc:Toce_1683, cdf:CD630_04420, toc:Toce_1679, btp:D805_1400, aft:BBF96_15365, cdf:CD630_13390, cdf:CD630_01070, pdc:CDIF630_03092, cdf:CD630_20330, dsy:DSY1415, mfz:AOB57_009545, psyt:DSAG12_03930, cdf:CD630_32370, apra:G3A50_21160, erd:G7062_03840, cdf:CD630_12120, cad:Curi_c28520, bmyc:DJ92_5606, fno:Fnod_1206, csci:HDCHBGLK_00892, cdf:CD630_20300, cdf:CD630_05440, ndp:E2C04_14660, rle:pRL100433, nsa:Nitsa_0767, fbt:D770_25305, lagg:B0E33_10030, nsh:GXM_10276, hhy:Halhy_4423, cdf:CD630_03030, nth:Nther_1854, loki:Lokiarch_40350, cdf:CD630_22060, bcoh:BC6307_06830, btt:HD73_0482, cdc:CD196_0841, crs:FQB35_12790, erf:FIU90_14340